Pathway: Biosynthesis of secondary metabolites - Natronomonas halophila (part 2 of 2)
KEGG pathway nho01110
Organism: Natronomonas halophila (Prokaryotes > Archaea > Methanobacteriota > Natronomonas)
Genes are placed on KEGG's reference pathway by orthology. The organism may not use every step.
Only part of this genome's gene assignments is listed here.

Further reactions
* Indoleglycerol phosphate <=> Indole. Indoleglycerol phosphate <=> Indole + D-Glyceraldehyde 3-phosphate (R02340, EC 4.2.1.20). Catalysed by tryptophan synthase alpha chain: HWV23_11580; tryptophan synthase beta chain: trpB.
* Shikimate 3-phosphate <=> 5-O-(1-Carboxyvinyl)-3-phosphoshikimate. Phosphoenolpyruvate + Shikimate 3-phosphate <=> Orthophosphate + 5-O-(1-Carboxyvinyl)-3-phosphoshikimate (R03460, EC 2.5.1.19). Catalysed by 3-phosphoshikimate 1-carboxyvinyltransferase: aroA (HWV23_01480).
* 5-O-(1-Carboxyvinyl)-3-phosphoshikimate <=> Chorismate. 5-O-(1-Carboxyvinyl)-3-phosphoshikimate <=> Chorismate + Orthophosphate (R01714, EC 4.2.3.5). Catalysed by chorismate synthase: aroC (HWV23_01515).
* Dihydroisopentenyldehydrorhodopin <=> Isopentenyldehydrorhodopin. Dihydroisopentenyldehydrorhodopin + Acceptor <=> Isopentenyldehydrorhodopin + Reduced acceptor (R12708, EC 1.3.99.37). Catalysed by 1-hydroxy-2-isopentenylcarotenoid 3,4-desaturase: crtI (HWV23_16745).
* Dihydrobisanhydrobacterioruberin <=> Bisanhydrobacterioruberin. Dihydrobisanhydrobacterioruberin + Acceptor <=> Bisanhydrobacterioruberin + Reduced acceptor (R12709, EC 1.3.99.37). Catalysed by 1-hydroxy-2-isopentenylcarotenoid 3,4-desaturase: crtI.
* 3-Methyl-2-oxobutanoic acid <=> 2-Dehydropantoate. 5,10-Methylenetetrahydrofolate + 3-Methyl-2-oxobutanoic acid + H2O <=> Tetrahydrofolate + 2-Dehydropantoate (R01226, EC 2.1.2.11). Catalysed by 3-methyl-2-oxobutanoate hydroxymethyltransferase: panB (HWV23_15225).
* L-Aspartate <=> beta-Alanine. L-Aspartate <=> beta-Alanine + CO2 (R00489, EC 4.1.1.11). Catalysed by tyrosine decarboxylase / aspartate 1-decarboxylase: mfnA (HWV23_12190).
* L-Arogenate <=> L-Phenylalanine. L-Arogenate <=> L-Phenylalanine + H2O + CO2 (R00691, EC 4.2.1.51). Catalysed by prephenate dehydratase: pheA.
* trans,trans-Farnesyl diphosphate <=> di-trans,poly-cis-Undecaprenyl diphosphate. trans,trans-Farnesyl diphosphate + 8 Isopentenyl diphosphate <=> di-trans,poly-cis-Undecaprenyl diphosphate + 8 Diphosphate (R06447, EC 2.5.1.31). Catalysed by undecaprenyl diphosphate synthase: HWV23_03160.
* Acetyl-CoA <=> Malonyl-CoA. ATP + Acetyl-CoA + HCO3- <=> ADP + Orthophosphate + Malonyl-CoA (R00742, EC 6.4.1.2). Catalysed by acetyl-CoA/propionyl-CoA/long-chain acyl-CoA carboxylase, biotin carboxylase, biotin carboxyl carrier protein: HWV23_00385, HWV23_03480; acetyl-CoA/propionyl-CoA carboxylase carboxyl transferase subunit: HWV23_03490; acetyl-CoA/propionyl-CoA carboxylase, PccX subunit: HWV23_03485.
* Acetaldehyde <=> Acetate. Acetaldehyde + NAD+ + H2O <=> Acetate + NADH + H+ (R00710, EC 1.2.1.3). Catalysed by aldehyde dehydrogenase (NAD+): HWV23_05675, HWV23_07265, HWV23_12660.
* Acetate <=> Acetyl-CoA. ATP + Acetate + CoA <=> AMP + Diphosphate + Acetyl-CoA (R00235, EC 6.2.1.1). Catalysed by acetyl-CoA synthetase: HWV23_00330, HWV23_00395, HWV23_00425, acs (HWV23_10085), acs (HWV23_10095), HWV23_11590, HWV23_12810.
* Propanoyl-CoA + Acetyl-CoA <=> 2-Methylacetoacetyl-CoA. Propanoyl-CoA + Acetyl-CoA <=> CoA + 2-Methylacetoacetyl-CoA (R00927, EC 2.3.1.16). Catalysed by acetyl-CoA acyltransferase: HWV23_03875, HWV23_05830, HWV23_12645.
* L-Aspartate <=> Oxaloacetate. L-Aspartate + 2-Oxoglutarate <=> Oxaloacetate + L-Glutamate (R00355, EC 2.6.1.1). Catalysed by aspartate aminotransferase: HWV23_05405, HWV23_09085.
* Glycerone phosphate <=> sn-Glycerol 1-phosphate. sn-Glycerol 1-phosphate + NAD+ <=> Glycerone phosphate + NADH + H+ (R05679, EC 1.1.1.261). Catalysed by glycerol-1-phosphate dehydrogenase [NAD(P)+]: HWV23_13430.
* 2,3-Bis-(O-geranylgeranyl)-sn-glycerol 1-phosphate <=> CDP-2,3-bis-(O-geranylgeranyl)-sn-glycerol. CTP + 2,3-Bis-(O-geranylgeranyl)-sn-glycerol 1-phosphate <=> Diphosphate + CDP-2,3-bis-(O-geranylgeranyl)-sn-glycerol (R08966, EC 2.7.7.67). Catalysed by CDP-2,3-bis-(O-geranylgeranyl)-sn-glycerol synthase: HWV23_06655.
* Glycerone phosphate <=> sn-Glycerol 1-phosphate. sn-Glycerol 1-phosphate + NADP+ <=> Glycerone phosphate + NADPH + H+ (R05680, EC 1.1.1.261). Catalysed by glycerol-1-phosphate dehydrogenase [NAD(P)+]: HWV23_13430.
* Pyruvate <=> Phosphoenolpyruvate. ATP + Pyruvate + H2O <=> AMP + Phosphoenolpyruvate + Orthophosphate (R00199, EC 2.7.9.2). Catalysed by pyruvate, water dikinase: ppsA (HWV23_12180).
* Pyruvate <=> Acetyl-CoA. Pyruvate + CoA + NAD+ <=> Acetyl-CoA + CO2 + NADH + H+ (R00209, EC 1.2.1.104). Catalysed by pyruvate dehydrogenase E1 component subunit alpha: pdhA (HWV23_11215); pyruvate dehydrogenase E1 component subunit beta: HWV23_11210; dihydrolipoyl dehydrogenase: lpdA; pyruvate dehydrogenase E2 component (dihydrolipoyllysine-residue acetyltransferase): HWV23_11205.
* Pyruvate <=> Acetyl-CoA. 2 Reduced ferredoxin + Acetyl-CoA + CO2 + 2 H+ <=> 2 Oxidized ferredoxin + Pyruvate + CoA (R01196, EC 1.2.7.1, 1.2.7.11). Catalysed by pyruvate ferredoxin oxidoreductase alpha subunit: HWV23_04715; pyruvate ferredoxin oxidoreductase beta subunit: HWV23_04710; 2-oxoglutarate/2-oxoacid ferredoxin oxidoreductase subunit alpha: HWV23_12730; 2-oxoglutarate/2-oxoacid ferredoxin oxidoreductase subunit beta: HWV23_12725.
* Sinapyl alcohol <=> Syringyl lignin (R03919, EC 1.11.1.21). Catalysed by catalase-peroxidase: katG (HWV23_16475).
* L-Tyrosine <=> 3-(4-Hydroxyphenyl)pyruvate. L-Tyrosine + 2-Oxoglutarate <=> 3-(4-Hydroxyphenyl)pyruvate + L-Glutamate (R00734, EC 2.6.1.1). Catalysed by aspartate aminotransferase: HWV23_05405, HWV23_09085.
* L-Tyrosine <=> Tyramine. L-Tyrosine <=> Tyramine + CO2 (R00736, EC 4.1.1.25). Catalysed by tyrosine decarboxylase / aspartate 1-decarboxylase: mfnA.
* Coniferyl alcohol <=> Guaiacyl lignin (R02596, EC 1.11.1.21). Catalysed by catalase-peroxidase: katG.
* 4-Coumaryl alcohol <=> p-Hydroxyphenyl lignin (R04007, EC 1.11.1.21). Catalysed by catalase-peroxidase: katG.
* 2-Oxoglutarate <=> Succinyl-CoA. 2 Reduced ferredoxin + Succinyl-CoA + CO2 + 2 H+ <=> 2 Oxidized ferredoxin + 2-Oxoglutarate + CoA (R01197, EC 1.2.7.11, 1.2.7.3). Catalysed by 2-oxoglutarate/2-oxoacid ferredoxin oxidoreductase subunit alpha: HWV23_12730; 2-oxoglutarate/2-oxoacid ferredoxin oxidoreductase subunit beta: HWV23_12725.
* 2-Oxoglutarate <=> Succinyl-CoA. 2-Oxoglutarate + CoA + NAD+ <=> Succinyl-CoA + CO2 + NADH + H+ (R08549, EC 1.2.1.105). Catalysed by dihydrolipoyl dehydrogenase: lpdA.
* Protoporphyrin <=> Magnesium protoporphyrin. ATP + Protoporphyrin + Magnesium cation + H2O <=> ADP + Orthophosphate + Magnesium protoporphyrin + 2 H+ (R03877, EC 6.6.1.1). Catalysed by magnesium chelatase subunit D: HWV23_08770.
* Heme <=> Heme O. Heme + H2O + trans,trans-Farnesyl diphosphate <=> Heme O + Diphosphate (R07411, EC 2.5.1.141). Catalysed by heme o synthase: cyoE (HWV23_01505), cyoE (HWV23_05250).
* L-Serine <=> O-Phospho-L-serine. O-Phospho-L-serine + H2O <=> L-Serine + Orthophosphate (R00582, EC 3.1.3.3). Catalysed by phosphoserine phosphatase: serB (HWV23_09580).
* L-Cystathionine <=> L-Cysteine. L-Cystathionine + H2O <=> L-Cysteine + Ammonia + 2-Oxobutanoate (R01001, EC 4.4.1.1). Catalysed by cystathionine gamma-lyase: HWV23_00115, HWV23_10840.
* 2-(2'-Methylthio)ethylmalic acid <=> 3-(2'-Methylthio)ethylmalic acid (R08620, EC 4.2.1.170). Catalysed by 3-isopropylmalate/(R)-2-methylmalate dehydratase large subunit: leuC.
* 2-Oxo-5-methylthiopentanoic acid <=> Homomethionine. 2-Oxo-5-methylthiopentanoic acid + L-Amino acid <=> Homomethionine + 2-Oxo acid (R08622, EC 2.6.1.-). Catalysed by branched-chain amino acid aminotransferase: HWV23_06285, HWV23_12625.
* 2-Phospho-D-glycerate <=> Phosphoenolpyruvate. 2-Phospho-D-glycerate <=> Phosphoenolpyruvate + H2O (R00658, EC 4.2.1.11). Catalysed by enolase 1/2/3: eno (HWV23_17055).
* 2-Phospho-D-glycerate <=> 3-Phospho-D-glycerate (R01518, EC 5.4.2.11, 5.4.2.12). Catalysed by 2,3-bisphosphoglycerate-independent phosphoglycerate mutase: HWV23_14015; 2,3-bisphosphoglycerate-dependent phosphoglycerate mutase: HWV23_09745.
* Ammonia <=> L-Glutamine. L-Glutamine + H2O <=> L-Glutamate + Ammonia (R00256, EC 3.5.1.2, 6.3.5.5). Catalysed by carbamoyl-phosphate synthase large subunit: carB; carbamoyl-phosphate synthase small subunit: carA; phosphoribosylformylglycinamidine synthase subunit PurQ / glutaminase: purQ (HWV23_14485).
* ATP + Glycerol <=> ADP + sn-Glycerol 3-phosphate (R00847, EC 2.7.1.30). Catalysed by glycerol kinase: glpK (HWV23_16425).
* Links D-Glyceraldehyde and D-Glycerate. D-Glyceraldehyde + NAD+ + H2O <=> D-Glycerate + NADH + H+ (R01752, EC 1.2.1.3). Catalysed by aldehyde dehydrogenase (NAD+): HWV23_05675, HWV23_07265, HWV23_12660.
* Phosphatidylserine <=> Phosphatidylethanolamine. Phosphatidylserine <=> Phosphatidylethanolamine + CO2 (R02055, EC 4.1.1.65). Catalysed by phosphatidylserine decarboxylase: HWV23_15985.
* Phosphatidylethanolamine <=> Phosphatidyl-N-methylethanolamine. S-Adenosyl-L-methionine + Phosphatidylethanolamine <=> S-Adenosyl-L-homocysteine + Phosphatidyl-N-methylethanolamine (R02056, EC 2.1.1.17). Catalysed by phosphatidylethanolamine/phosphatidyl-N-methylethanolamine N-methyltransferase: HWV23_11990.
* Phosphatidyl-N-methylethanolamine <=> Phosphatidyl-N-dimethylethanolamine. S-Adenosyl-L-methionine + Phosphatidyl-N-methylethanolamine <=> S-Adenosyl-L-homocysteine + Phosphatidyl-N-dimethylethanolamine (R03424, EC 2.1.1.71). Catalysed by phosphatidylethanolamine/phosphatidyl-N-methylethanolamine N-methyltransferase: HWV23_11990.
* Phosphatidyl-N-dimethylethanolamine <=> Phosphatidylcholine. S-Adenosyl-L-methionine + Phosphatidyl-N-dimethylethanolamine <=> S-Adenosyl-L-homocysteine + Phosphatidylcholine (R01320, EC 2.1.1.71). Catalysed by phosphatidylethanolamine/phosphatidyl-N-methylethanolamine N-methyltransferase: HWV23_11990.
* ADP <=> ATP. ATP + NDP <=> ADP + Nucleoside triphosphate (R00331, EC 2.7.4.6). Catalysed by nucleoside-diphosphate kinase: ndk (HWV23_01040).
* D-Glyceraldehyde 3-phosphate <=> Glycerone phosphate (R01015, EC 5.3.1.1). Catalysed by triosephosphate isomerase (TIM): tpiA (HWV23_01855).
* D-Glyceraldehyde 3-phosphate <=> 3-Phospho-D-glyceroyl phosphate. D-Glyceraldehyde 3-phosphate + Orthophosphate + NAD+ <=> 3-Phospho-D-glyceroyl phosphate + NADH + H+ (R01061, EC 1.2.1.59). Catalysed by glyceraldehyde-3-phosphate dehydrogenase (NAD(P)+) (phosphorylating): HWV23_12045.
* D-Glyceraldehyde 3-phosphate <=> 3-Phospho-D-glyceroyl phosphate. D-Glyceraldehyde 3-phosphate + Orthophosphate + NADP+ <=> 3-Phospho-D-glyceroyl phosphate + NADPH + H+ (R01063, EC 1.2.1.59). Catalysed by glyceraldehyde-3-phosphate dehydrogenase (NAD(P)+) (phosphorylating): HWV23_12045.
* D-Ribose 5-phosphate <=> 5-Phospho-alpha-D-ribose 1-diphosphate. ATP + D-Ribose 5-phosphate <=> AMP + 5-Phospho-alpha-D-ribose 1-diphosphate (R01049, EC 2.7.6.1). Catalysed by ribose-phosphate pyrophosphokinase: prs (HWV23_05895).
* D-Ribose 5-phosphate <=> D-Ribulose 5-phosphate (R01056, EC 5.3.1.6). Catalysed by ribose 5-phosphate isomerase A: rpiA (HWV23_08825).
* 2-Oxoadipate <=> Glutaryl-CoA. 2-Oxoadipate + CoA + NAD+ <=> Glutaryl-CoA + CO2 + NADH + H+ (R01933, EC 1.2.1.-). Catalysed by dihydrolipoyl dehydrogenase: lpdA.
* Glutaryl-CoA <=> Crotonoyl-CoA. Glutaryl-CoA + Electron-transferring flavoprotein <=> Crotonoyl-CoA + Reduced electron-transferring flavoprotein + CO2 (R02488, EC 1.3.8.6). Catalysed by glutaryl-CoA dehydrogenase: HWV23_08860.
* Indole <=> L-Tryptophan. L-Serine + Indole <=> L-Tryptophan + H2O (R00674, EC 4.2.1.20). Catalysed by tryptophan synthase alpha chain: HWV23_11580; tryptophan synthase beta chain: trpB.
* L-Arginine <=> Urea + L-Ornithine. L-Arginine + H2O <=> L-Ornithine + Urea (R00551, EC 3.5.3.1). Catalysed by arginase: rocF (HWV23_16625).
* Propanoyl-CoA <=> (S)-Methylmalonyl-CoA. ATP + Propanoyl-CoA + HCO3- <=> ADP + Orthophosphate + (S)-Methylmalonyl-CoA (R01859, EC 6.4.1.3). Catalysed by acetyl-CoA/propionyl-CoA/long-chain acyl-CoA carboxylase, biotin carboxylase, biotin carboxyl carrier protein: HWV23_00385, HWV23_03480; acetyl-CoA/propionyl-CoA carboxylase carboxyl transferase subunit: HWV23_03490; acetyl-CoA/propionyl-CoA carboxylase, PccX subunit: HWV23_03485.
* Isocitrate <=> Oxalosuccinate. Isocitrate + NADP+ <=> Oxalosuccinate + NADPH + H+ (R01899, EC 1.1.1.42). Catalysed by isocitrate dehydrogenase: icd (HWV23_01205).
* Oxalosuccinate <=> 2-Oxoglutarate. Oxalosuccinate <=> 2-Oxoglutarate + CO2 (R00268, EC 1.1.1.42). Catalysed by isocitrate dehydrogenase: icd.
* (S)-Malate <=> Fumarate. (S)-Malate <=> Fumarate + H2O (R01082, EC 4.2.1.2). Catalysed by fumarate hydratase, class II: HWV23_04075.
* D-Glucose 1-phosphate <=> alpha-D-Glucose 6-phosphate (R00959, EC 5.4.2.2). Catalysed by phosphomannomutase / phosphoglucomutase: glmM.
* alpha-D-Glucose 6-phosphate <=> beta-D-Glucose 6-phosphate (R02739, EC 5.3.1.9). Catalysed by glucose-6-phosphate isomerase: HWV23_13915.
* 6-Phospho-D-gluconate <=> D-Ribulose 5-phosphate. 6-Phospho-D-gluconate + NADP+ <=> D-Ribulose 5-phosphate + CO2 + NADPH + H+ (R01528, EC 1.1.1.44). Catalysed by 6-phosphogluconate dehydrogenase: gnd (HWV23_08425).
* 6-Phospho-D-gluconate <=> D-Ribulose 5-phosphate. 6-Phospho-D-gluconate + NAD+ <=> D-Ribulose 5-phosphate + CO2 + NADH + H+ (R10221, EC 1.1.1.343). Catalysed by 6-phosphogluconate dehydrogenase: gnd.
* alpha-D-Glucose 6-phosphate <=> beta-D-Fructose 6-phosphate (R02740, EC 5.3.1.9). Catalysed by glucose-6-phosphate isomerase: HWV23_13915.
* alpha-D-Glucose 6-phosphate <=> D-Fructose 6-phosphate (R13199, EC 5.3.1.9). Catalysed by glucose-6-phosphate isomerase: HWV23_13915.
* D-Glucose 1-phosphate <=> D-Glucose 6-phosphate (R08639, EC 5.4.2.2). Catalysed by phosphomannomutase / phosphoglucomutase: glmM.
* D-Glucose 6-phosphate <=> D-Fructose 6-phosphate (R00771, EC 5.3.1.9). Catalysed by glucose-6-phosphate isomerase: HWV23_13915.
* 1D-myo-Inositol 3-phosphate <=> myo-Inositol. 1D-myo-Inositol 3-phosphate + H2O <=> myo-Inositol + Orthophosphate (R01187, EC 3.1.3.25). Catalysed by myo-inositol-1(or 4)-monophosphatase: HWV23_00720, HWV23_10000.
* L-Homoserine <=> O-Succinyl-L-homoserine. Succinyl-CoA + L-Homoserine <=> CoA + O-Succinyl-L-homoserine (R01777, EC 2.3.1.46). Catalysed by homoserine O-acetyltransferase/O-succinyltransferase: metX (HWV23_09600).
* Succinate <=> Succinyl-CoA. ATP + Succinate + CoA <=> ADP + Orthophosphate + Succinyl-CoA (R00405, EC 6.2.1.5). Catalysed by succinyl-CoA synthetase alpha subunit: sucD (HWV23_03510); succinyl-CoA synthetase beta subunit: sucC (HWV23_03505).
* Succinate <=> Fumarate. Quinone + Succinate <=> Hydroquinone + Fumarate (R02164, EC 1.3.5.1). Catalysed by succinate dehydrogenase flavoprotein subunit: HWV23_16365; succinate dehydrogenase iron-sulfur subunit: HWV23_16360; succinate dehydrogenase cytochrome b subunit: sdhC (HWV23_16350); succinate dehydrogenase membrane anchor subunit: HWV23_16355.
* L-Threonine <=> Glycine. L-Threonine <=> Glycine + Acetaldehyde (R00751, EC 4.1.2.48). Catalysed by threonine aldolase: HWV23_07585.
* beta-Citronellol <=> (R)-(+)-Citronellal. beta-Citronellol + NAD+ <=> (R)-(+)-Citronellal + NADH + H+ (R10125, EC 1.1.1.-). Catalysed by citronellol/citronellal dehydrogenase: HWV23_16330.
* AMP <=> ADP. ATP + AMP <=> 2 ADP (R00127, EC 2.7.4.3). Catalysed by adenylate kinase: HWV23_02885; adenylate kinase: HWV23_16115.
* Xanthosine 5'-phosphate <=> Xanthosine. Xanthosine 5'-phosphate + H2O <=> Xanthosine + Orthophosphate (R02719, EC 3.1.3.5). Catalysed by 5'/3'-nucleotidase: surE (HWV23_01445).
* L-Asparagine <=> L-Aspartate. ATP + L-Aspartate + L-Glutamine + H2O <=> AMP + Diphosphate + L-Asparagine + L-Glutamate (R00578, EC 6.3.5.4). Catalysed by asparagine synthase (glutamine-hydrolysing): HWV23_04550, asnB (HWV23_14290).
* 5-Phosphoribosylamine <=> 5-Phospho-alpha-D-ribose 1-diphosphate. 5-Phosphoribosylamine + Diphosphate + L-Glutamate <=> L-Glutamine + 5-Phospho-alpha-D-ribose 1-diphosphate + H2O (R01072, EC 2.4.2.14). Catalysed by amidophosphoribosyltransferase: purF (HWV23_15170).
* L-Leucine <=> 4-Methyl-2-oxopentanoate. L-Leucine + 2-Oxoglutarate <=> 4-Methyl-2-oxopentanoate + L-Glutamate (R01090, EC 2.6.1.42). Catalysed by branched-chain amino acid aminotransferase: HWV23_06285, HWV23_12625.
* Butanoyl-CoA <=> Crotonoyl-CoA. Butanoyl-CoA + FAD <=> FADH2 + Crotonoyl-CoA (R01175, EC 1.3.8.1, 1.3.8.7). Catalysed by butyryl-CoA dehydrogenase: HWV23_00740, HWV23_03765; acyl-CoA dehydrogenase: HWV23_00255, HWV23_00325, HWV23_00420, HWV23_00455, HWV23_01765, HWV23_02195, HWV23_08030, HWV23_08385.
* (S)-2-Methylbutanoyl-CoA <=> 2-Methylbut-2-enoyl-CoA. (S)-2-Methylbutanoyl-CoA + Acceptor <=> 2-Methylbut-2-enoyl-CoA + Reduced acceptor (R03172, EC 1.3.8.1, 1.3.8.7). Catalysed by butyryl-CoA dehydrogenase: HWV23_00740, HWV23_03765; acyl-CoA dehydrogenase: HWV23_00255, HWV23_00325, HWV23_00420, HWV23_00455, HWV23_01765, HWV23_02195, HWV23_08030, HWV23_08385.
* 5'-Phosphoribosylglycinamide <=> 5'-Phosphoribosyl-N-formylglycinamide. 10-Formyltetrahydrofolate + 5'-Phosphoribosylglycinamide <=> Tetrahydrofolate + 5'-Phosphoribosyl-N-formylglycinamide (R04325, EC 2.1.2.2). Catalysed by phosphoribosylglycinamide/phosphoribosylaminoimidazolecarboxamide formyltransferase: purH (HWV23_12940).
* 5'-Phosphoribosyl-N-formylglycinamide <=> 2-(Formamido)-N1-(5'-phosphoribosyl)acetamidine. ATP + 5'-Phosphoribosyl-N-formylglycinamide + L-Glutamine + H2O <=> ADP + Orthophosphate + 2-(Formamido)-N1-(5'-phosphoribosyl)acetamidine + L-Glutamate (R04463, EC 6.3.5.3). Catalysed by phosphoribosylformylglycinamidine synthase subunit PurS: purS (HWV23_14480); phosphoribosylformylglycinamidine synthase subunit PurQ / glutaminase: purQ; phosphoribosylformylglycinamidine synthase subunit PurL: purL (HWV23_04540).
* 5-Carboxyamino-1-(5-phospho-D-ribosyl)imidazole <=> 1-(5-Phospho-D-ribosyl)-5-amino-4-imidazolecarboxylate (R07405, EC 5.4.99.18). Catalysed by 5-(carboxyamino)imidazole ribonucleotide mutase: purE (HWV23_05385).
* 1-(5'-Phosphoribosyl)-5-amino-4-(N-succinocarboxamide)-imidazole <=> 1-(5'-Phosphoribosyl)-5-amino-4-imidazolecarboxamide. 1-(5'-Phosphoribosyl)-5-amino-4-(N-succinocarboxamide)-imidazole <=> Fumarate + 1-(5'-Phosphoribosyl)-5-amino-4-imidazolecarboxamide (R04559, EC 4.3.2.2). Catalysed by adenylosuccinate lyase: purB (HWV23_12930).
* 1-(5'-Phosphoribosyl)-5-amino-4-imidazolecarboxamide <=> 1-(5'-Phosphoribosyl)-5-formamido-4-imidazolecarboxamide. 10-Formyltetrahydrofolate + 1-(5'-Phosphoribosyl)-5-amino-4-imidazolecarboxamide <=> Tetrahydrofolate + 1-(5'-Phosphoribosyl)-5-formamido-4-imidazolecarboxamide (R04560, EC 2.1.2.3). Catalysed by phosphoribosylglycinamide/phosphoribosylaminoimidazolecarboxamide formyltransferase: purH.
* Very-long-chain acyl-CoA <=> Very-long-chain alpha-carboxyacyl-CoA. ATP + Very-long-chain acyl-CoA + HCO3- <=> ADP + Orthophosphate + Very-long-chain alpha-carboxyacyl-CoA (R13256, EC 6.4.1.-). Catalysed by acetyl-CoA/propionyl-CoA/long-chain acyl-CoA carboxylase, biotin carboxylase, biotin carboxyl carrier protein: HWV23_00385, HWV23_03480.
* Links UDP-glucose and UDP-6-sulfoquinovose. UDP-glucose + Sulfite <=> UDP-6-sulfoquinovose + H2O (R05775, EC 3.13.1.1). Catalysed by UDP-sulfoquinovose synthase: HWV23_14165.
* Enzyme N6-(dihydrolipoyl)lysine + NAD+ <=> Enzyme N6-(lipoyl)lysine + NADH + H+ (R07618, EC 1.8.1.4). Catalysed by dihydrolipoyl dehydrogenase: lpdA.

Modules complete in this genome
* Valine/isoleucine biosynthesis, pyruvate => valine / 2-oxobutanoate => isoleucine (M00019)
* Cysteine biosynthesis, serine => cysteine (M00021)
* Tryptophan biosynthesis, chorismate => tryptophan (M00023)
* C10-C20 isoprenoid biosynthesis, bacteria (M00364)
* C10-C20 isoprenoid biosynthesis, archaea (M00365)
* Histidine biosynthesis, PRPP => histidine (M00026)
* Glyoxylate cycle (M00012)
* Leucine biosynthesis, 2-oxoisovalerate => 2-oxoisocaproate (M00432)
* C5 isoprenoid biosynthesis, mevalonate pathway, archaea (M00849)
* Heme biosynthesis, archaea, siroheme => heme (M00847)
